Path2Models BMID000000140210: Steroid biosynthesis
Organism: Streptomyces scabies (strain 87.22)
2 reactions and 2 genes.
The model assigns no subsystems; reactions are grouped by the KEGG pathway of their KEGG reaction, so a group may be only a fragment of its pathway. Arrows are two-way because the pipeline did not curate directions.

1. farnesyl-diphosphate:farnesyl-diphosphate farnesyltransferase (MNXR59177_i), EC 2.5.1.-, 2.5.1.103, 2.5.1.21, 2.5.1.96
   2 Farnesyl diphosphate ⇌ diphosphate(3-) + presqualene diphosphate  (intracellular)
   Genes: MetaCyc_GJ76_1233_MONOMER or MetaCyc_GJ76_1234_MONOMER

2. presqualene-diphosphate diphosphate-lyase (reducing, squalene-forming) (MNXR8602_i), EC 1.3.1.-, 1.3.1.96, 2.5.1.21
   H(+) + presqualene diphosphate + NADPH ⇌ diphosphate(3-) + squalene + NADP(+)  (intracellular)
   Genes: MetaCyc_GJ76_1233_MONOMER or MetaCyc_GJ76_1234_MONOMER